525309.3 (emmamglass/ProbioticsAndWomensHealth): Terpenoid backbone biosynthesis
Organism: Limosilactobacillus antri DSM 16041
13 reactions and 11 genes.
The model file names no subsystems; reactions are grouped by the subsystem or pathway that their identifiers have in BiGG, VMH, KEGG or MetaCyc, so a group may be only a fragment of its pathway.
The model names genes by KEGG entries, such as lor:AYI71_00910. These are probably homologs, not this organism's own genes.

1. Hydroxymethylglutaryl-Coa Reductase (rxn37685_c), EC 1.1.1.88
   CoA + Mevalonic acid + 2 NAD <=> HMG-CoA + 2 NADH + 2 H+  (cytosol)
   Genes: lor:AYI71_00910

2. Atp:(R)-5-Phosphomevalonate Phosphotransferase (rxn20592_c), EC 2.7.4.2
   5-phosphomevalonate + ATP + H+ <=> ADP + 5-diphosphomevalonate  (cytosol)
   Genes: lru:HMPREF0538_22182

3. Atp:(R)-5-Diphosphomevalonate Carboxy-Lyase (Adding Atp; Isopentenyl-Diphosphate-Forming) (rxn00829_c), EC 4.1.1.33
   5-diphosphomevalonate + ATP => Isopentenyldiphosphate + ADP + Phosphate + CO2  (cytosol)
   Genes: lrr:N134_04955

4. Isopentenylpyrophosphate Isomerase (rxn19936_c), EC 5.3.3.2
   Isopentenyldiphosphate <=> DMAPP  (cytosol)
   Genes: lrr:N134_04945

5. (2E,6E)-farnesyl diphosphate synthetase (rxn38135_c), EC 2.5.1.1
   Isopentenyldiphosphate + DMAPP => PPi + H+ + Geranyldiphosphate  (cytosol)
   Genes: lrr:N134_06620

6. (2E,6E)-farnesyl diphosphate synthase (rxn38104_c), EC 2.5.1.10
   Geranyldiphosphate + Isopentenyldiphosphate => PPi + H+ + Farnesyldiphosphate  (cytosol)
   Genes: lrr:N134_06620

7. Heppp Synthase (rxn29019_c), EC 2.5.1.30
   Farnesyldiphosphate + 4 Isopentenyldiphosphate => all-trans-Heptaprenyl diphosphate + 4 PPi + 4 H+  (cytosol)
   Genes: lor:AYI71_04495 or lrr:N134_05490

8. Trans,Trans-Farnesyl-Diphosphate:Isopentenyl-Diphosphate Farnesyltranstransferase (rxn38099_c), EC 2.5.1.29
   Isopentenyldiphosphate + Farnesyldiphosphate => Geranylgeranyl diphosphate + PPi + H+  (cytosol)
   Genes: lrr:N134_06620

9. Di-Trans,Poly-Cis-Decaprenyl-Diphosphate:Isopentenyl-Diphosphate (rxn32376_c), EC 2.5.1.31
   trans,trans,cis-Geranylgeranyl diphosphate + 7 Isopentenyldiphosphate => Bactoprenyl diphosphate + 7 PPi + 7 H+  (cytosol)
   Genes: lor:AYI71_00675

10. Cdp-Me Kinase (rxn27525_c), EC 2.7.1.148
   4--cytidine5-diphospho-2-C-methyl-D-erythritol + ATP <=> 2-phospho-4--cytidine5-diphospho-2-C-methyl-D-erythritol + ADP + H+  (cytosol)
   Genes: lru:HMPREF0538_21392

11. (E)-4-hydroxy-3-methylbut-2-en-1-yl-diphosphate:oxidized ferredoxin (rxn32619_c), EC 1.17.7.1
   2-C-methyl-D-erythritol2-4-cyclodiphosphate + 2 H+ + 2 Reducedferredoxin <=> H2O + 1-Hydroxy-2-methyl-2-butenyl 4-diphosphate + 2 Oxidizedferredoxin  (cytosol)
   Genes: azz:DEW08_08080

12. (E)-4-hydroxy-3-methylbut-2-en-1-yl diphosphate reductase (rxn26481_c), EC 1.17.1.2
   1-Hydroxy-2-methyl-2-butenyl 4-diphosphate + NADH + H+ => DMAPP + H2O + NAD  (cytosol)
   Genes: sth:STH1670

13. (E)-4-hydroxy-3-methylbut-2-en-1-yl diphosphate reductase (rxn19956_c), EC 1.17.1.2
   NADPH + H+ + 1-Hydroxy-2-methyl-2-butenyl 4-diphosphate => H2O + NADP + Isopentenyldiphosphate  (cytosol)
   Genes: sth:STH1670

Genes: lor:AYI71_00910, lrr:N134_04955, lru:HMPREF0538_22182, lru:HMPREF0538_21392, sth:STH1670, lrr:N134_04945, lor:AYI71_04495, lrr:N134_05490, lor:AYI71_00675, azz:DEW08_08080, lrr:N134_06620